Anaplerotic Reactions in an organism or community that the file does not name
Subsystem of lane121s003978_shovill (franciscozorrilla/soil_auxo), a genome-scale metabolic model of an organism or community that the file does not name. It holds 7 reactions and 9 genes.
The model file names no subsystems; reactions are grouped by the subsystem or pathway that their identifiers have in BiGG, VMH, KEGG or MetaCyc, so a group may be only a fragment of its pathway.

1. Isocitrate lyase, EC 4.1.3.1
   Isocitrate -> Glyoxylate + Succinate  (cytosol)
   Genes: contig00003_244

2. Malate synthase, EC 2.3.3.9
   Acetyl-CoA + Glyoxylate + H2O -> CoA + H+ + L-Malate  (cytosol)
   Genes: contig00003_243

3. Malic enzyme (NAD), EC 1.1.1.38, 1.1.1.39
   L-Malate + NAD+ -> CO2 + NADH + Pyruvate  (cytosol)
   Genes: contig00004_81 or contig00010_136

4. Malic enzyme (NADP), EC 1.1.1.40
   L-Malate + NADP+ -> CO2 + NADPH + Pyruvate  (cytosol)
   Genes: contig00005_161 or contig00010_136

5. Inorganic diphosphatase, EC 3.6.1.1
   H2O + Diphosphate -> H+ + 2 Phosphate  (cytosol)
   Genes: contig00001_628 or contig00002_54 or contig00005_168

6. Inorganic triphosphatase, EC 3.6.1.25
   H2O + Inorganic triphosphate -> H+ + Phosphate + Diphosphate  (cytosol)
   Genes: contig00001_628

7. Phosphoenolpyruvate carboxykinase, EC 4.1.1.49
   ATP + Oxaloacetate -> ADP + CO2 + Phosphoenolpyruvate  (cytosol)
   Genes: contig00005_326

Genes: contig00003_244, contig00003_243, contig00004_81, contig00010_136, contig00005_161, contig00001_628, contig00002_54, contig00005_168, contig00005_326